A KEGG organism pathway
Organism: Paenibacillus sp. S02 (Prokaryotes > Bacteria > Bacilli > Paenibacillus)
The steps and any description are KEGG's general ones. This genome's genes are matched to them by orthology.
Only part of this genome's gene assignments is listed here.

[Reaction sequence 1 (genes listed for only part of it)]
1. GTP => Formamidopyrimidine nucleoside triphosphate. GTP + H2O <=> Formamidopyrimidine nucleoside triphosphate (R00428, EC 3.5.4.16). Catalysed by GTP cyclohydrolase IA: folE (KAI36_00741).
2. Formamidopyrimidine nucleoside triphosphate => 2,5-Diaminopyrimidine nucleoside triphosphate. Formamidopyrimidine nucleoside triphosphate + H2O <=> 2,5-Diaminopyrimidine nucleoside triphosphate + Formate (R05046, EC 3.5.4.16). Catalysed by GTP cyclohydrolase IA: folE.
3. 2,5-Diaminopyrimidine nucleoside triphosphate <=> 2,5-Diamino-6-(5'-triphosphoryl-3',4'-trihydroxy-2'-oxopentyl)-amino-4-oxopyrimidine (R05048, EC 3.5.4.16). Catalysed by GTP cyclohydrolase IA: folE.
4. 2,5-Diamino-6-(5'-triphosphoryl-3',4'-trihydroxy-2'-oxopentyl)-amino-4-oxopyrimidine => 7,8-Dihydroneopterin 3'-triphosphate. 7,8-Dihydroneopterin 3'-triphosphate + H2O <=> 2,5-Diamino-6-(5'-triphosphoryl-3',4'-trihydroxy-2'-oxopentyl)-amino-4-oxopyrimidine (R04639, EC 3.5.4.16). Catalysed by GTP cyclohydrolase IA: folE.
5. 7,8-Dihydroneopterin 3'-triphosphate => 6-Carboxy-5,6,7,8-tetrahydropterin. Reaction R09959.
6. 6-Carboxy-5,6,7,8-tetrahydropterin => 7-Carboxy-7-carbaguanine. 6-Carboxy-5,6,7,8-tetrahydropterin <=> 7-Carboxy-7-carbaguanine + Ammonia (R10002, EC 4.3.99.3). Catalysed by 7-carboxy-7-deazaguanine synthase: queE (KAI36_01136).
7. 7-Carboxy-7-carbaguanine => 7-Cyano-7-carbaguanine. 2 ATP + Ammonia + 7-Carboxy-7-carbaguanine <=> 2 AMP + 2 Diphosphate + 7-Cyano-7-carbaguanine (R09978, EC 6.3.4.20). Catalysed by 7-cyano-7-deazaguanine synthase: queC (KAI36_01138).
8. 7-Cyano-7-carbaguanine => 7-Aminomethyl-7-carbaguanine. 7-Aminomethyl-7-carbaguanine + 2 NADP+ <=> 7-Cyano-7-carbaguanine + 2 NADPH + 2 H+ (R07605, EC 1.7.1.13). Catalysed by 7-cyano-7-deazaguanine reductase: queF (KAI36_01135).

[Reaction sequence 2 (genes listed for only part of it)]
1. GTP => 2,5-Diamino-6-(5-phospho-D-ribosylamino)pyrimidin-4(3H)-one. GTP + 4 H2O <=> Formate + 2,5-Diamino-6-(5-phospho-D-ribosylamino)pyrimidin-4(3H)-one + 2 Orthophosphate (R00425, EC 3.5.4.25). Catalysed by GTP cyclohydrolase II: ribBA_2 (KAI36_04629); 3,4-dihydroxy 2-butanone 4-phosphate synthase / GTP cyclohydrolase II: ribBA_1 (KAI36_03143).
2. 2,5-Diamino-6-(5-phospho-D-ribosylamino)pyrimidin-4(3H)-one => Dihydroneopterin phosphate. Reaction R11072.
3. Dihydroneopterin phosphate => 7,8-Dihydroneopterin. Reaction R04621.
4. 7,8-Dihydroneopterin => 6-(Hydroxymethyl)-7,8-dihydropterin. 7,8-Dihydroneopterin <=> Glycolaldehyde + 6-(Hydroxymethyl)-7,8-dihydropterin (R03504, EC 4.1.2.25). Catalysed by 7,8-dihydroneopterin aldolase/epimerase/oxygenase: folB (KAI36_00069).
5. 6-(Hydroxymethyl)-7,8-dihydropterin => 6-Hydroxymethyl-7,8-dihydropterin diphosphate. Reaction R03503.
6. From the product of step 4: 6-(Hydroxymethyl)-7,8-dihydropterin => Dihydropteroate. 6-(Hydroxymethyl)-7,8-dihydropterin + 4-Aminobenzoate <=> Dihydropteroate + H2O (R03066, EC 2.5.1.15). Catalysed by dihydropteroate synthase: folP (KAI36_00068).
7. From the product of step 5: 6-Hydroxymethyl-7,8-dihydropterin diphosphate => Dihydropteroate. 6-Hydroxymethyl-7,8-dihydropterin diphosphate + 4-Aminobenzoate <=> Diphosphate + Dihydropteroate (R03067, EC 2.5.1.15). Catalysed by dihydropteroate synthase: folP.
8. Dihydropteroate => Dihydrofolate. Reaction R02237.
9. Dihydrofolate <=> Tetrahydrofolate. Tetrahydrofolate + NAD+ <=> Dihydrofolate + NADH + H+ (R00936, EC 1.5.1.3). Catalysed by dihydrofolate reductase: dfrA (KAI36_02883). Alternatively: Tetrahydrofolate + NADP+ <=> Dihydrofolate + NADPH + H+ (R00939, EC 1.5.1.3). Catalysed by dihydrofolate reductase: dfrA.

[Further reactions]
- GTP => (8S)-3',8-Cyclo-7,8-dihydroguanosine 5'-triphosphate. GTP + S-Adenosyl-L-methionine + Reduced acceptor <=> (8S)-3',8-Cyclo-7,8-dihydroguanosine 5'-triphosphate + 5'-Deoxyadenosine + L-Methionine + Acceptor (R09394, EC 4.1.99.22). Catalysed by GTP 3',8-cyclase: moaA_4 (KAI36_03696), moaA_5 (KAI36_03798).
- (8S)-3',8-Cyclo-7,8-dihydroguanosine 5'-triphosphate => Precursor Z. (8S)-3',8-Cyclo-7,8-dihydroguanosine 5'-triphosphate + H2O <=> Precursor Z + Diphosphate (R11372, EC 4.6.1.17). Catalysed by cyclic pyranopterin monophosphate synthase: moaC (KAI36_01258).
- Molybdopterin => Adenylated molybdopterin. ATP + Molybdopterin <=> Diphosphate + Adenylated molybdopterin (R09726, EC 2.7.7.75). Catalysed by molybdopterin adenylyltransferase: moaB (KAI36_02117).
- 7,8-Dihydroneopterin => 7,8-Dihydroxanthopterin. 7,8-Dihydroneopterin + Oxygen <=> 7,8-Dihydroxanthopterin + Formate + Glycolaldehyde (R11037, EC 1.13.11.81). Catalysed by 7,8-dihydroneopterin aldolase/epimerase/oxygenase: folB.
- 7,8-Dihydroneopterin <=> 7,8-Dihydromonapterin (R11073, EC 5.1.99.8). Catalysed by 7,8-dihydroneopterin aldolase/epimerase/oxygenase: folB.
- Dihydrofolate <=> Folate. Dihydrofolate + NAD+ <=> Folate + NADH + H+ (R02235, EC 1.5.1.3). Catalysed by dihydrofolate reductase: dfrA.
- Folate => Tetrahydrofolate. Tetrahydrofolate + 2 NAD+ <=> Folate + 2 NADH + 2 H+ (R00937, EC 1.5.1.3). Catalysed by dihydrofolate reductase: dfrA.
- Folate => Tetrahydrofolate. Tetrahydrofolate + 2 NADP+ <=> Folate + 2 NADPH + 2 H+ (R00940, EC 1.5.1.3). Catalysed by dihydrofolate reductase: dfrA.
- Dihydrofolate <=> Folate. Dihydrofolate + NADP+ <=> Folate + NADPH + H+ (R02236, EC 1.5.1.3). Catalysed by dihydrofolate reductase: dfrA.
- 7,8-Dihydrobiopterin => Tetrahydrobiopterin. Tetrahydrobiopterin + NADP+ <=> 7,8-Dihydrobiopterin + NADPH + H+ (R11765, EC 1.5.1.3). Catalysed by dihydrofolate reductase: dfrA.
- 4-Amino-4-deoxychorismate => 4-Aminobenzoate. 4-Amino-4-deoxychorismate <=> 4-Aminobenzoate + Pyruvate (R05553, EC 4.1.3.38). Catalysed by 4-amino-4-deoxychorismate lyase: ilvE_1 (KAI36_00067).
- Chorismate => 4-Amino-4-deoxychorismate. Chorismate + 2 L-Glutamine + H2O <=> 4-Amino-4-deoxychorismate + 2 L-Glutamate + Ammonia (R12939, EC 2.6.1.123). Catalysed by 4-amino-4-deoxychorismate synthase (2-amino-4-deoxychorismate-forming) component II: pabA (KAI36_00066); 4-amino-4-deoxychorismate synthase (2-amino-4-deoxychorismate-forming) component I: pabB (KAI36_00065).

The pathway described above: Folate biosynthesis - Paenibacillus sp. S02
KEGG pathway pasz00790
Class: Metabolism > Metabolism of cofactors and vitamins

[Modules complete in this genome]
- PreQ1 biosynthesis, GTP => 7-Aminomethyl-7-deazaguanine (M00988)
